One subsystem of 871571.3 (emmamglass/ProbioticsAndWomensHealth), a genome-scale metabolic model of Mobiluncus mulieris ATCC 35239: 5 reactions and 4 genes.
The model file names no subsystems; reactions are grouped by the subsystem or pathway that their identifiers have in BiGG, VMH, KEGG or MetaCyc, so a group may be only a fragment of its pathway.
Gene identifiers with a prefix, such as mcu:HMPREF0573_10379, appear to be sequence matches in KEGG and can belong to other species.

1. O-Phospho-4-hydroxy-L-threonine phospho-lyase (adding water), EC 4.2.3.1
   4-(Phosphonooxy)-threonine + H2O => 4-Hydroxy-L-threonine + Phosphate  (cytosol)
   Genes: mcu:HMPREF0573_10379

2. PYRIDOXINE-4-DEHYDROGENASE-RXN, EC 1.1.1.65
   Pyridoxol + NADP <=> Pyridoxal + NADPH + H+  (cytosol)
   Genes: bur:Bcep18194_B1236

3. NAD-dependent threonine 4-phosphate dehydrogenase, EC 1.1.1.262
   NAD + 4-(Phosphonooxy)-threonine <=> 2-Amino-3-oxo-4-phosphonooxybutyrate + NADH + H+  (cytosol)
   Genes: rhj:HZY79_12550

4. rxn05116
   H+ + 2-Amino-3-oxo-4-phosphonooxybutyrate => 3-Amino-2-oxopropyl phosphate + CO2  (cytosol)
   Genes: rhj:HZY79_12550

5. O-Phospho-4-hydroxy-L-threonine:2-oxoglutarate aminotransferase, EC 2.6.1.52
   4-(Phosphonooxy)-threonine + 2-Oxoglutarate <=> 2-Oxo-3-hydroxy-4-phosphobutanoate + L-Glutamate  (cytosol)
   Genes: mcu:HMPREF0573_10491

Subsystem: Vitamin B6 metabolism